Pathway: Metabolic pathways - Mycolicibacterium grossiae (part 4 of 9)
KEGG pathway mgro01100
Organism: Mycolicibacterium grossiae (Prokaryotes > Bacteria > Actinomycetota > Mycolicibacterium)
Derived from the reference map by orthology, which does not show that the pathway is active here.
Only part of this genome's gene assignments is listed here.

[C10-C20 isoprenoid biosynthesis, bacteria (module M00364, complete in this genome)]
(2) Geranyl diphosphate + Isopentenyl diphosphate <=> trans,trans-Farnesyl diphosphate. Geranyl diphosphate + Isopentenyl diphosphate <=> Diphosphate + trans,trans-Farnesyl diphosphate (R02003, EC 2.5.1.10). Catalysed by geranylgeranyl diphosphate synthase, type I: FZ046_15720, FZ046_22140.
(3) trans,trans-Farnesyl diphosphate + Isopentenyl diphosphate <=> Geranylgeranyl diphosphate. trans,trans-Farnesyl diphosphate + Isopentenyl diphosphate <=> Diphosphate + Geranylgeranyl diphosphate (R02061, EC 2.5.1.29). Catalysed by geranylgeranyl diphosphate synthase, type I: FZ046_15720, FZ046_22140.

[Proline biosynthesis, glutamate => proline (module M00015, complete in this genome)]
(1) L-Glutamate <=> L-Glutamyl 5-phosphate. ATP + L-Glutamate <=> ADP + L-Glutamyl 5-phosphate (R00239, EC 2.7.2.11). Catalysed by glutamate 5-kinase: FZ046_23425.
(2) L-Glutamyl 5-phosphate <=> L-Glutamate 5-semialdehyde. L-Glutamate 5-semialdehyde + Orthophosphate + NADP+ <=> L-Glutamyl 5-phosphate + NADPH + H+ (R03313, EC 1.2.1.41). Catalysed by glutamate-5-semialdehyde dehydrogenase: FZ046_23385.
(3) L-Glutamate 5-semialdehyde <=> (S)-1-Pyrroline-5-carboxylate. L-Glutamate 5-semialdehyde <=> (S)-1-Pyrroline-5-carboxylate + H2O (R03314). Non-enzymatic.
(4) (S)-1-Pyrroline-5-carboxylate <=> L-Proline. Reaction R01251 (FZ046_09670), as in step 3 of module M00972.

[Propanoyl-CoA metabolism, propanoyl-CoA => succinyl-CoA (module M00741, complete in this genome)]
(1) Propanoyl-CoA <=> (S)-Methylmalonyl-CoA. ATP + Propanoyl-CoA + HCO3- <=> ADP + Orthophosphate + (S)-Methylmalonyl-CoA (R01859, EC 6.4.1.3). Catalysed by acetyl-CoA/propionyl-CoA/long-chain acyl-CoA carboxylase, biotin carboxylase, biotin carboxyl carrier protein: FZ046_12980; acetyl-CoA/propionyl-CoA carboxylase carboxyl transferase subunit: FZ046_22655; propionyl-CoA/long-chain acyl-CoA carboxylase carboxyl transferase subunit: FZ046_13015; acyl-CoA carboxylase epsilon subunit: FZ046_13010.
(2) (S)-Methylmalonyl-CoA <=> (R)-Methylmalonyl-CoA. (R)-Methylmalonyl-CoA <=> (S)-Methylmalonyl-CoA (R02765, EC 5.1.99.1). Catalysed by methylmalonyl-CoA/ethylmalonyl-CoA epimerase: mce (FZ046_25000).
(3) (R)-Methylmalonyl-CoA <=> Succinyl-CoA (R00833, EC 5.4.99.2). Catalysed by methylmalonyl-CoA mutase: mutA (FZ046_18550), scpA (FZ046_18555); methylmalonyl-CoA mutase, N-terminal domain: FZ046_24790; methylmalonyl-CoA mutase, C-terminal domain: FZ046_24785.

[Pyruvate oxidation, pyruvate => acetyl-CoA (module M00307, complete in this genome)]
(1) Pyruvate + Thiamin diphosphate => 2-(alpha-Hydroxyethyl)thiamine diphosphate. Pyruvate + Thiamin diphosphate <=> 2-(alpha-Hydroxyethyl)thiamine diphosphate + CO2 (R00014, EC 1.2.4.1, 2.2.1.6). Catalysed by pyruvate dehydrogenase E1 component: FZ046_12665, aceE (FZ046_22625); acetolactate synthase I/II/III large subunit: FZ046_06740, FZ046_12865, FZ046_15675, FZ046_22850; acetolactate synthase I/III small subunit: ilvN (FZ046_15680).
(2) 2-(alpha-Hydroxyethyl)thiamine diphosphate + Enzyme N6-(lipoyl)lysine <=> [Dihydrolipoyllysine-residue acetyltransferase] S-acetyldihydrolipoyllysine + Thiamin diphosphate (R03270, EC 1.2.4.1). Catalysed by pyruvate dehydrogenase E1 component: FZ046_12665, aceE.
(3) [Dihydrolipoyllysine-residue acetyltransferase] S-acetyldihydrolipoyllysine => Acetyl-CoA + Enzyme N6-(dihydrolipoyl)lysine. Acetyl-CoA + Enzyme N6-(dihydrolipoyl)lysine <=> CoA + [Dihydrolipoyllysine-residue acetyltransferase] S-acetyldihydrolipoyllysine (R02569, EC 2.3.1.12). Catalysed by pyruvate dehydrogenase E2 component (dihydrolipoyllysine-residue acetyltransferase): sucB (FZ046_22350).
- Alternative to steps 1-3: Pyruvate <=> Acetyl-CoA. Pyruvate + CoA + NAD+ <=> Acetyl-CoA + CO2 + NADH + H+ (R00209, EC 1.2.1.104). Catalysed by pyruvate dehydrogenase E1 component: FZ046_12665, aceE; dihydrolipoyl dehydrogenase: lpdA; pyruvate dehydrogenase E2 component (dihydrolipoyllysine-residue acetyltransferase): sucB. Alternatively: 2 Reduced ferredoxin + Acetyl-CoA + CO2 + 2 H+ <=> 2 Oxidized ferredoxin + Pyruvate + CoA (R01196, EC 1.2.7.11). Catalysed by 2-oxoglutarate/2-oxoacid ferredoxin oxidoreductase subunit alpha: FZ046_23515; 2-oxoglutarate/2-oxoacid ferredoxin oxidoreductase subunit beta: FZ046_23510.
(4) Enzyme N6-(dihydrolipoyl)lysine <=> Enzyme N6-(lipoyl)lysine. Reaction R07618 (lpdA), as in step 6 of module M00009.

[Phosphatidylethanolamine (PE) biosynthesis, PA => PS => PE (module M00093, complete in this genome)]
(1) Phosphatidate <=> CDP-diacylglycerol. CTP + Phosphatidate <=> Diphosphate + CDP-diacylglycerol (R01799, EC 2.7.7.41). Catalysed by phosphatidate cytidylyltransferase: FZ046_16330.
(2) CDP-diacylglycerol <=> Phosphatidylserine. CDP-diacylglycerol + L-Serine <=> CMP + Phosphatidylserine (R01800, EC 2.7.8.8). Catalysed by CDP-diacylglycerol---serine O-phosphatidyltransferase: FZ046_09365.
(3) Phosphatidylserine <=> Phosphatidylethanolamine. Phosphatidylserine <=> Phosphatidylethanolamine + CO2 (R02055, EC 4.1.1.65). Catalysed by phosphatidylserine decarboxylase: FZ046_09370.

[GDP-Man biosynthesis, Fru-6P => GDP-Man (module M01000, complete in this genome)]
(1) D-Fructose 6-phosphate <=> D-Mannose 6-phosphate. D-Mannose 6-phosphate <=> D-Fructose 6-phosphate (R00772, EC 5.3.1.8). Catalysed by mannose-6-phosphate isomerase: manA (FZ046_13225).
(2) D-Mannose 6-phosphate <=> D-Mannose 1-phosphate (R01818, EC 5.4.2.8). Catalysed by phosphomannomutase: FZ046_12350, FZ046_13215.
(3) D-Mannose 1-phosphate <=> GDP-mannose. GTP + D-Mannose 1-phosphate <=> Diphosphate + GDP-mannose (R00885, EC 2.7.7.13). Catalysed by mannose-1-phosphate guanylyltransferase: FZ046_13175.

[Phosphate acetyltransferase-acetate kinase pathway, acetyl-CoA => acetate (module M00579, complete in this genome)]
(1) Acetyl-CoA <=> Acetyl phosphate. Acetyl-CoA + Orthophosphate <=> CoA + Acetyl phosphate (R00230, EC 2.3.1.8). Catalysed by phosphate acetyltransferase: FZ046_09110.
(2) Acetyl phosphate <=> Acetate. ATP + Acetate <=> ADP + Acetyl phosphate (R00315, EC 2.7.2.1). Catalysed by acetate kinase: FZ046_09115.

[UDP-GlcA/GalA biosynthesis, UDP-Glc => UDP-GlcA => UDP-GalA (module M00999, complete in this genome)]
(1) UDP-glucose <=> UDP-glucuronate. UDP-glucose + H2O + 2 NAD+ <=> UDP-glucuronate + 2 NADH + 2 H+ (R00286, EC 1.1.1.22). Catalysed by UDPglucose 6-dehydrogenase: FZ046_08710, FZ046_09935.
(2) UDP-glucuronate <=> UDP-D-galacturonate (R01385, EC 5.1.3.6). Catalysed by UDP-glucuronate 4-epimerase: FZ046_24365.

[Meromycolic acid biosynthesis, initiation and elongation FAS II (KasA and KasB) (module M00886, partly present)]
(1) Acetyl-CoA <=> Malonyl-CoA. Reaction R00742 (FZ046_13455, FZ046_12980, FZ046_22655), as in step 1 of module M00082.
(2) Malonyl-CoA + Acyl-carrier protein <=> Malonyl-[acyl-carrier protein]. Reaction R01626 (FZ046_22635, FZ046_24000), as in step 2 of module M00082.
(3) Long-chain acyl-CoA + Malonyl-[acyl-carrier protein] => Long-chain 3-oxoacyl-[acyl-carrier protein]. Reaction R13257.
(4) From the product of step 2: Long-chain acyl-[acyl-carrier protein] + Malonyl-[acyl-carrier protein] => Long-chain 3-oxoacyl-[acyl-carrier protein]. Long-chain acyl-[acyl-carrier protein] + Malonyl-[acyl-carrier protein] <=> Long-chain 3-oxoacyl-[acyl-carrier protein] + CO2 + Acyl-carrier protein (R13258, EC 2.3.1.293). Catalysed by meromycolic acid 3-oxoacyl-[acyl-carrier protein] synthase I: FZ046_00350, FZ046_10765, FZ046_22645.
(5) Long-chain 3-oxoacyl-[acyl-carrier protein] => Long-chain (3R)-3-hydroxyacyl-[acyl-carrier protein]. Long-chain (3R)-3-hydroxyacyl-[acyl-carrier protein] + NADP+ <=> Long-chain 3-oxoacyl-[acyl-carrier protein] + NADPH + H+ (R13259, EC 1.1.1.-). Catalysed by meromycolic acid 3-oxoacyl-[acyl-carrier protein] reductase: FZ046_18510.
(6) Long-chain (3R)-3-hydroxyacyl-[acyl-carrier protein] => Long-chain trans-2-enoyl-[acyl-carrier protein]. Long-chain (3R)-3-hydroxyacyl-[acyl-carrier protein] <=> Long-chain trans-2-enoyl-[acyl-carrier protein] + H2O (R13260, EC 4.2.1.-). Catalysed by meromycolic acid (3R)-3-hydroxyacyl-[acyl-carrier protein] dehydratase HadA: hadA (FZ046_10985); meromycolic acid (3R)-3-hydroxyacyl-[acyl-carrier protein] dehydratase HadB: hadB (FZ046_10990); meromycolic acid (3R)-3-hydroxyacyl-[acyl-carrier protein] dehydratase HadAB: FZ046_07210.
(7) Long-chain trans-2-enoyl-[acyl-carrier protein] => Long-chain acyl-[acyl-carrier protein]. Long-chain acyl-[acyl-carrier protein] + NAD+ <=> Long-chain trans-2-enoyl-[acyl-carrier protein] + NADH + H+ (R13261, EC 1.3.1.118). Catalysed by meromycolic acid enoyl-[acyl-carrier protein] reductase: fabI (FZ046_18515).
(8) From the product of step 2: Very-long-chain acyl-[acyl-carrier protein] + Malonyl-[acyl-carrier protein] => Very-long-chain 3-oxoacyl-[acyl-carrier protein]. Very-long-chain acyl-[acyl-carrier protein] + Malonyl-[acyl-carrier protein] <=> Very-long-chain 3-oxoacyl-[acyl-carrier protein] + CO2 + Acyl-carrier protein (R13262, EC 2.3.1.293). Catalysed by meromycolic acid 3-oxoacyl-[acyl-carrier protein] synthase I: FZ046_00350, FZ046_10765, FZ046_22645.
(9) Very-long-chain 3-oxoacyl-[acyl-carrier protein] => Very-long-chain (3R)-3-hydroxyacyl-[acyl-carrier protein]. Very-long-chain (3R)-3-hydroxyacyl-[acyl-carrier protein] + NADP+ <=> Very-long-chain 3-oxoacyl-[acyl-carrier protein] + NADPH + H+ (R13263, EC 1.1.1.-). Catalysed by meromycolic acid 3-oxoacyl-[acyl-carrier protein] reductase: FZ046_18510.
(10) Very-long-chain (3R)-3-hydroxyacyl-[acyl-carrier protein] => Very-long-chain trans-2-enoyl-[acyl-carrier protein]. Very-long-chain (3R)-3-hydroxyacyl-[acyl-carrier protein] <=> Very-long-chain trans-2-enoyl-[acyl-carrier protein] + H2O (R13264, EC 4.2.1.-). Catalysed by meromycolic acid (3R)-3-hydroxyacyl-[acyl-carrier protein] dehydratase HadA: hadA; meromycolic acid (3R)-3-hydroxyacyl-[acyl-carrier protein] dehydratase HadB: hadB; meromycolic acid (3R)-3-hydroxyacyl-[acyl-carrier protein] dehydratase HadAB: FZ046_07210.
(11) Very-long-chain trans-2-enoyl-[acyl-carrier protein] => Very-long-chain acyl-[acyl-carrier protein]. Very-long-chain acyl-[acyl-carrier protein] + NAD+ <=> Very-long-chain trans-2-enoyl-[acyl-carrier protein] + NADH + H+ (R13265, EC 1.3.1.118). Catalysed by meromycolic acid enoyl-[acyl-carrier protein] reductase: fabI.
(12) From the product of step 2: Ultra-long-chain mono-unsaturated acyl-[acyl-carrier protein] + Malonyl-[acyl-carrier protein] <=> Ultra-long-chain mono-unsaturated 3-oxo-fatty acyl-[acyl-carrier protein]. Ultra-long-chain mono-unsaturated acyl-[acyl-carrier protein] + Malonyl-[acyl-carrier protein] <=> Ultra-long-chain mono-unsaturated 3-oxo-fatty acyl-[acyl-carrier protein] + CO2 + Acyl-carrier protein (R13266, EC 2.3.1.293). Catalysed by meromycolic acid 3-oxoacyl-[acyl-carrier protein] synthase I: FZ046_00350, FZ046_10765, FZ046_22645.
(13) Ultra-long-chain mono-unsaturated 3-oxo-fatty acyl-[acyl-carrier protein] <=> Ultra-long-chain mono-unsaturated (3R)-3-hydroxyacyl-[acyl-carrier protein]. Ultra-long-chain mono-unsaturated (3R)-3-hydroxyacyl-[acyl-carrier protein] + NADP+ <=> Ultra-long-chain mono-unsaturated 3-oxo-fatty acyl-[acyl-carrier protein] + NADPH + H+ (R13267, EC 1.1.1.-). Catalysed by meromycolic acid 3-oxoacyl-[acyl-carrier protein] reductase: FZ046_18510.
(14) Ultra-long-chain mono-unsaturated (3R)-3-hydroxyacyl-[acyl-carrier protein] <=> Ultra-long-chain mono-unsaturated trans-2-enoyl-[acyl-carrier protein]. Ultra-long-chain mono-unsaturated (3R)-3-hydroxyacyl-[acyl-carrier protein] <=> Ultra-long-chain mono-unsaturated trans-2-enoyl-[acyl-carrier protein] + H2O (R13268, EC 4.2.1.-). Catalysed by meromycolic acid (3R)-3-hydroxyacyl-[acyl-carrier protein] dehydratase HadA: hadA; meromycolic acid (3R)-3-hydroxyacyl-[acyl-carrier protein] dehydratase HadB: hadB; meromycolic acid (3R)-3-hydroxyacyl-[acyl-carrier protein] dehydratase HadAB: FZ046_07210.
(15) Ultra-long-chain mono-unsaturated trans-2-enoyl-[acyl-carrier protein] <=> Ultra-long-chain mono-unsaturated acyl-[acyl-carrier protein]. Ultra-long-chain mono-unsaturated acyl-[acyl-carrier protein] + NAD+ <=> Ultra-long-chain mono-unsaturated trans-2-enoyl-[acyl-carrier protein] + NADH + H+ (R13269, EC 1.3.1.118). Catalysed by meromycolic acid enoyl-[acyl-carrier protein] reductase: fabI.
(16) From the product of step 2: Ultra-long-chain di-unsaturated acyl-[acyl-carrier protein] + Malonyl-[acyl-carrier protein] <=> Ultra-long-chain di-unsaturated 3-oxo-fatty acyl-[acyl-carrier protein]. Ultra-long-chain di-unsaturated acyl-[acyl-carrier protein] + Malonyl-[acyl-carrier protein] <=> Ultra-long-chain di-unsaturated 3-oxo-fatty acyl-[acyl-carrier protein] + CO2 + Acyl-carrier protein (R13270, EC 2.3.1.294). Catalysed by meromycolic acid 3-oxoacyl-[acyl-carrier protein] synthase II: FZ046_22650.
(17) Ultra-long-chain di-unsaturated 3-oxo-fatty acyl-[acyl-carrier protein] <=> Ultra-long-chain di-unsaturated (3R)-3-hydroxyacyl-[acyl-carrier protein]. Ultra-long-chain di-unsaturated (3R)-3-hydroxyacyl-[acyl-carrier protein] + NADP+ <=> Ultra-long-chain di-unsaturated 3-oxo-fatty acyl-[acyl-carrier protein] + NADPH + H+ (R13271, EC 1.1.1.-). Catalysed by meromycolic acid 3-oxoacyl-[acyl-carrier protein] reductase: FZ046_18510.
(18) Ultra-long-chain di-unsaturated (3R)-3-hydroxyacyl-[acyl-carrier protein] <=> Ultra-long-chain di-unsaturated trans-2-enoyl-[acyl-carrier protein]. Ultra-long-chain di-unsaturated (3R)-3-hydroxyacyl-[acyl-carrier protein] <=> Ultra-long-chain di-unsaturated trans-2-enoyl-[acyl-carrier protein] + H2O (R13272, EC 4.2.1.-). Catalysed by meromycolic acid (3R)-3-hydroxyacyl-[acyl-carrier protein] dehydratase HadB: hadB; meromycolic acid (3R)-3-hydroxyacyl-[acyl-carrier protein] dehydratase HadC: hadC (FZ046_10995); meromycolic acid (3R)-3-hydroxyacyl-[acyl-carrier protein] dehydratase HadD: FZ046_09695.
(19) Ultra-long-chain di-unsaturated trans-2-enoyl-[acyl-carrier protein] <=> Ultra-long-chain di-unsaturated acyl-[acyl-carrier protein]. Ultra-long-chain di-unsaturated acyl-[acyl-carrier protein] + NAD+ <=> Ultra-long-chain di-unsaturated trans-2-enoyl-[acyl-carrier protein] + NADH + H+ (R13273, EC 1.3.1.118). Catalysed by meromycolic acid enoyl-[acyl-carrier protein] reductase: fabI.

[Tetrahydrofolate biosynthesis, GTP => THF (module M00126, partly present)]
(1) GTP <=> Formamidopyrimidine nucleoside triphosphate. GTP + H2O <=> Formamidopyrimidine nucleoside triphosphate (R00428, EC 3.5.4.16). Catalysed by GTP cyclohydrolase IA: folE (FZ046_03195).
(2) Formamidopyrimidine nucleoside triphosphate <=> 2,5-Diaminopyrimidine nucleoside triphosphate. Formamidopyrimidine nucleoside triphosphate + H2O <=> 2,5-Diaminopyrimidine nucleoside triphosphate + Formate (R05046, EC 3.5.4.16). Catalysed by GTP cyclohydrolase IA: folE.
(3) 2,5-Diaminopyrimidine nucleoside triphosphate <=> 2,5-Diamino-6-(5'-triphosphoryl-3',4'-trihydroxy-2'-oxopentyl)-amino-4-oxopyrimidine (R05048, EC 3.5.4.16). Catalysed by GTP cyclohydrolase IA: folE.
(4) 2,5-Diamino-6-(5'-triphosphoryl-3',4'-trihydroxy-2'-oxopentyl)-amino-4-oxopyrimidine <=> 7,8-Dihydroneopterin 3'-triphosphate. 7,8-Dihydroneopterin 3'-triphosphate + H2O <=> 2,5-Diamino-6-(5'-triphosphoryl-3',4'-trihydroxy-2'-oxopentyl)-amino-4-oxopyrimidine (R04639, EC 3.5.4.16). Catalysed by GTP cyclohydrolase IA: folE.
(5) 7,8-Dihydroneopterin 3'-triphosphate <=> Dihydroneopterin phosphate. Reaction R04638.
(6) Dihydroneopterin phosphate <=> 7,8-Dihydroneopterin. Reaction R04621.
(7) 7,8-Dihydroneopterin <=> 6-(Hydroxymethyl)-7,8-dihydropterin. 7,8-Dihydroneopterin <=> Glycolaldehyde + 6-(Hydroxymethyl)-7,8-dihydropterin (R03504, EC 4.1.2.25). Catalysed by 7,8-dihydroneopterin aldolase/epimerase/oxygenase: folB (FZ046_03185).
(8) 6-(Hydroxymethyl)-7,8-dihydropterin <=> 6-Hydroxymethyl-7,8-dihydropterin diphosphate. ATP + 6-(Hydroxymethyl)-7,8-dihydropterin <=> AMP + 6-Hydroxymethyl-7,8-dihydropterin diphosphate (R03503, EC 2.7.6.3). Catalysed by 2-amino-4-hydroxy-6-hydroxymethyldihydropteridine diphosphokinase: folK (FZ046_03180).
(9) From the product of step 7: 6-(Hydroxymethyl)-7,8-dihydropterin <=> Dihydropteroate. 6-(Hydroxymethyl)-7,8-dihydropterin + 4-Aminobenzoate <=> Dihydropteroate + H2O (R03066, EC 2.5.1.15). Catalysed by dihydropteroate synthase: folP (FZ046_03190), folP (FZ046_25935).
(10) From the product of step 8: 6-Hydroxymethyl-7,8-dihydropterin diphosphate <=> Dihydropteroate. 6-Hydroxymethyl-7,8-dihydropterin diphosphate + 4-Aminobenzoate <=> Diphosphate + Dihydropteroate (R03067, EC 2.5.1.15). Catalysed by dihydropteroate synthase: folP.
(11) Dihydropteroate <=> Dihydrofolate. ATP + Dihydropteroate + L-Glutamate <=> ADP + Orthophosphate + Dihydrofolate (R02237, EC 6.3.2.12, 6.3.2.17). Catalysed by dihydrofolate synthase / folylpolyglutamate synthase: FZ046_23460.
(12) Dihydrofolate <=> Tetrahydrofolate. Tetrahydrofolate + NAD+ <=> Dihydrofolate + NADH + H+ (R00936, EC 1.5.1.3). Catalysed by dihydrofolate reductase: FZ046_16770. Alternatively: Tetrahydrofolate + NADP+ <=> Dihydrofolate + NADPH + H+ (R00939, EC 1.5.1.3). Catalysed by dihydrofolate reductase: FZ046_16770.

[Reductive citrate cycle (Arnon-Buchanan cycle) (module M00173, partly present)]
(1) Acetyl-CoA <=> Pyruvate. Reaction R01196 (FZ046_23515, FZ046_23510), as in the alternative to steps 1-3 of module M00307.
(2) Pyruvate <=> Phosphoenolpyruvate. ATP + Pyruvate + Orthophosphate <=> AMP + Phosphoenolpyruvate + Diphosphate (R00206, EC 2.7.9.1). Catalysed by pyruvate, orthophosphate dikinase: FZ046_05535.
(3) Phosphoenolpyruvate <=> Oxaloacetate. Orthophosphate + Oxaloacetate <=> H2O + Phosphoenolpyruvate + CO2 (R00345, EC 4.1.1.31). Catalysed by phosphoenolpyruvate carboxylase: FZ046_18315.
- Alternative to steps 2-3: Pyruvate <=> Oxaloacetate. ATP + Pyruvate + HCO3- <=> ADP + Orthophosphate + Oxaloacetate (R00344, EC 6.4.1.1). Catalysed by pyruvate carboxylase: FZ046_15895, FZ046_24380.
(4) Oxaloacetate <=> (S)-Malate. Reaction R00342.
(5) (S)-Malate <=> Fumarate. Reaction R01082 (fumC, FZ046_26435), as in step 9 of module M00009.
(6) Fumarate <=> Succinate. Reaction R02164 (FZ046_08095, FZ046_12260, FZ046_08090, FZ046_12255, sdhC, FZ046_12265), as in step 8 of module M00009.
(7) Succinate <=> Succinyl-CoA. Reaction R00405 (sucD, sucC), as in step 7 of module M00009.
(8) Succinyl-CoA <=> 2-Oxoglutarate. Reaction R01197 (FZ046_23515, FZ046_23510), as in the alternative to steps 4-5 of module M00009.
(9) 2-Oxoglutarate <=> Isocitrate. Reaction R00267 (FZ046_12145), as in step 3 of module M00009.
(10) Isocitrate <=> cis-Aconitate. Reaction R01900 (FZ046_18475), as in step 2 of module M00009.
(11) cis-Aconitate <=> Citrate. Reaction R01325 (FZ046_18475), as in step 2 of module M00009.
(12) Citrate <=> (3S)-Citryl-CoA. Reaction R01322.
(13) (3S)-Citryl-CoA <=> Oxaloacetate + Acetyl-CoA. Reaction R00354.

[Cobalamin biosynthesis, aerobic, uroporphyrinogen III => precorrin 2 => cobyrinate a,c-diamide (module M00925, partly present)]
(1) Uroporphyrinogen III <=> Precorrin 2. Reaction R03194 (cobA, FZ046_09720), as in step 6 of module M00846.
(2) Precorrin 2 <=> Precorrin 3A. S-Adenosyl-L-methionine + Precorrin 2 <=> S-Adenosyl-L-homocysteine + Precorrin 3A + H+ (R03948, EC 2.1.1.130). Catalysed by precorrin-2 C20-methyltransferase / precorrin-3B C17-methyltransferase: FZ046_21660.
(3) Precorrin 3A <=> Precorrin 3B. Precorrin 3A + Oxygen + NADH + H+ <=> Precorrin 3B + NAD+ + H2O (R05217, EC 1.14.13.83). Catalysed by precorrin-3B synthase: cobG (FZ046_21610).
(4) Precorrin 3B <=> Precorrin 4. S-Adenosyl-L-methionine + Precorrin 3B <=> S-Adenosyl-L-homocysteine + Precorrin 4 (R05180, EC 2.1.1.131). Catalysed by precorrin-2 C20-methyltransferase / precorrin-3B C17-methyltransferase: FZ046_21660.
(5) Precorrin 4 <=> Precorrin 5. S-Adenosyl-L-methionine + Precorrin 4 <=> S-Adenosyl-L-homocysteine + Precorrin 5 (R05181, EC 2.1.1.133). Catalysed by precorrin-4/cobalt-precorrin-4 C11-methyltransferase: FZ046_14355.
(6) Precorrin 5 <=> Precorrin 6X. Precorrin 6X + Acetate + S-Adenosyl-L-homocysteine <=> Precorrin 5 + S-Adenosyl-L-methionine + H2O (R05219, EC 2.1.1.152). Catalysed by precorrin-6A synthase: FZ046_14310.
(7) Precorrin 6X <=> Precorrin 6Y. Precorrin 6Y + NADP+ <=> Precorrin 6X + NADPH + H+ (R05150, EC 1.3.1.54). Catalysed by precorrin-6A/cobalt-precorrin-6A reductase: FZ046_14320.
(8) Precorrin 6Y <=> Precorrin 8X. 2 S-Adenosyl-L-methionine + Precorrin 6Y <=> 2 S-Adenosyl-L-homocysteine + Precorrin 8X + CO2 (R05149, EC 2.1.1.132). Catalysed by precorrin-6B C5,15-methyltransferase / cobalt-precorrin-6B C5,C15-methyltransferase: cbiE (FZ046_14345).
(9) Precorrin 8X <=> Hydrogenobyrinate (R05177, EC 5.4.99.61). Catalysed by precorrin-8X/cobalt-precorrin-8 methylmutase: FZ046_21655.
(10) Hydrogenobyrinate <=> Hydrogenobyrinate a,c diamide. Hydrogenobyrinate + 2 L-Glutamine + 2 ATP + 2 H2O <=> Hydrogenobyrinate a,c diamide + 2 Orthophosphate + 2 L-Glutamate + 2 ADP (R05224, EC 6.3.5.9). Catalysed by cobyrinic acid a,c-diamide synthase: FZ046_14335.
(11) Hydrogenobyrinate a,c diamide <=> Cob(II)yrinate a,c diamide. Hydrogenobyrinate a,c diamide + Cobalt ion + ATP + H2O <=> Cob(II)yrinate a,c diamide + Orthophosphate + ADP + H+ (R05227, EC 6.6.1.2). Catalysed by cobaltochelatase CobN: cobN (FZ046_14305).

[Valine/isoleucine biosynthesis, pyruvate => valine / 2-oxobutanoate => isoleucine (module M00019, partly present)]
(1) Pyruvate <=> (S)-2-Acetolactate. (S)-2-Acetolactate + CO2 <=> 2 Pyruvate (R00226, EC 2.2.1.6). Catalysed by acetolactate synthase I/II/III large subunit: FZ046_06740, FZ046_12865, FZ046_15675, FZ046_22850; acetolactate synthase I/III small subunit: ilvN.
(2) (S)-2-Acetolactate <=> 3-Hydroxy-3-methyl-2-oxobutanoic acid (R05071, EC 1.1.1.86). Catalysed by ketol-acid reductoisomerase: ilvC (FZ046_15685).
(3) 3-Hydroxy-3-methyl-2-oxobutanoic acid => (R)-2,3-Dihydroxy-3-methylbutanoate. (R)-2,3-Dihydroxy-3-methylbutanoate + NADP+ <=> 3-Hydroxy-3-methyl-2-oxobutanoic acid + NADPH + H+ (R04440, EC 1.1.1.86). Catalysed by ketol-acid reductoisomerase: ilvC.
- Alternative to steps 2-3: (S)-2-Acetolactate => (R)-2,3-Dihydroxy-3-methylbutanoate. (R)-2,3-Dihydroxy-3-methylbutanoate + NADP+ <=> (S)-2-Acetolactate + NADPH + H+ (R04439, EC 1.1.1.86). Catalysed by ketol-acid reductoisomerase: ilvC.
(4) (R)-2,3-Dihydroxy-3-methylbutanoate <=> 3-Methyl-2-oxobutanoic acid. Reaction R04441.
(5) 3-Methyl-2-oxobutanoic acid <=> L-Valine. L-Valine + 2-Oxoglutarate <=> 3-Methyl-2-oxobutanoic acid + L-Glutamate (R01214, EC 2.6.1.42). Catalysed by branched-chain amino acid aminotransferase: FZ046_08400, FZ046_22325.
(6) New starting compound: 2-Oxobutanoate <=> (S)-2-Aceto-2-hydroxybutanoate. Pyruvate + 2-Oxobutanoate <=> (S)-2-Aceto-2-hydroxybutanoate + CO2 (R08648, EC 2.2.1.6). Catalysed by acetolactate synthase I/II/III large subunit: FZ046_06740, FZ046_12865, FZ046_15675, FZ046_22850; acetolactate synthase I/III small subunit: ilvN.
(7) (S)-2-Aceto-2-hydroxybutanoate <=> (R)-3-Hydroxy-3-methyl-2-oxopentanoate (R05069, EC 1.1.1.86). Catalysed by ketol-acid reductoisomerase: ilvC.
(8) (R)-3-Hydroxy-3-methyl-2-oxopentanoate => (R)-2,3-Dihydroxy-3-methylpentanoate. (R)-2,3-Dihydroxy-3-methylpentanoate + NADP+ <=> (R)-3-Hydroxy-3-methyl-2-oxopentanoate + NADPH + H+ (R05068, EC 1.1.1.86). Catalysed by ketol-acid reductoisomerase: ilvC.
(9) (R)-2,3-Dihydroxy-3-methylpentanoate <=> (S)-3-Methyl-2-oxopentanoic acid. Reaction R05070.
(10) (S)-3-Methyl-2-oxopentanoic acid <=> L-Isoleucine. L-Isoleucine + 2-Oxoglutarate <=> (S)-3-Methyl-2-oxopentanoic acid + L-Glutamate (R02199, EC 2.6.1.42). Catalysed by branched-chain amino acid aminotransferase: FZ046_08400, FZ046_22325.

[Heme biosynthesis, plants and bacteria, glutamate => heme (module M00121, partly present)]
(1) L-Glutamate <=> L-Glutamyl-tRNA(Glu). tRNA(Glu) + L-Glutamate + ATP <=> L-Glutamyl-tRNA(Glu) + Diphosphate + AMP (R05578, EC 6.1.1.17). Catalysed by glutamyl-tRNA synthetase: FZ046_04100, FZ046_15765.
(2) L-Glutamyl-tRNA(Glu) <=> (S)-4-Amino-5-oxopentanoate. Reaction R04109 (FZ046_09710), as in step 1 of module M00926.
(3) (S)-4-Amino-5-oxopentanoate <=> 5-Aminolevulinate. Reaction R02272 (FZ046_06855, FZ046_09640, hemL), as in step 2 of module M00926.
(4) 5-Aminolevulinate <=> Porphobilinogen. Reaction R00036 (hemB), as in step 3 of module M00926.
(5) Porphobilinogen <=> Hydroxymethylbilane. Reaction R00084 (hemC), as in step 4 of module M00926.
(6) Hydroxymethylbilane <=> Uroporphyrinogen III. Reaction R03165 (FZ046_08140, FZ046_09720), as in step 5 of module M00926.
(7) Uroporphyrinogen III <=> Coproporphyrinogen III. Reaction R03197 (hemE), as in step 6 of module M00926.
(8) Coproporphyrinogen III <=> Protoporphyrinogen IX. Reaction R03220 or R06895.
(9) Protoporphyrinogen IX <=> Protoporphyrin. Protoporphyrinogen IX + 3 Oxygen <=> Protoporphyrin + 3 Hydrogen peroxide (R03222, EC 1.3.3.4). Catalysed by protoporphyrinogen/coproporphyrinogen III oxidase: FZ046_17260.
(10) Protoporphyrin <=> Heme. Protoporphyrin + Fe2+ <=> Heme + 2 H+ (R00310, EC 4.98.1.1). Catalysed by protoporphyrin/coproporphyrin ferrochelatase: FZ046_18520.

[Riboflavin biosynthesis, plants and bacteria, GTP => riboflavin/FMN/FAD (module M00125, partly present)]
(1) GTP <=> 2,5-Diamino-6-(5-phospho-D-ribosylamino)pyrimidin-4(3H)-one. GTP + 4 H2O <=> Formate + 2,5-Diamino-6-(5-phospho-D-ribosylamino)pyrimidin-4(3H)-one + 2 Orthophosphate (R00425, EC 3.5.4.25). Catalysed by 3,4-dihydroxy 2-butanone 4-phosphate synthase / GTP cyclohydrolase II: FZ046_18235.
(2) 2,5-Diamino-6-(5-phospho-D-ribosylamino)pyrimidin-4(3H)-one <=> 5-Amino-6-(5'-phosphoribosylamino)uracil. 2,5-Diamino-6-(5-phospho-D-ribosylamino)pyrimidin-4(3H)-one + H2O <=> 5-Amino-6-(5'-phosphoribosylamino)uracil + Ammonia (R03459, EC 3.5.4.26). Catalysed by diaminohydroxyphosphoribosylaminopyrimidine deaminase / 5-amino-6-(5-phosphoribosylamino)uracil reductase: ribD (FZ046_18215).
(3) 5-Amino-6-(5'-phosphoribosylamino)uracil <=> 5-Amino-6-(5'-phospho-D-ribitylamino)uracil. 5-Amino-6-(5'-phospho-D-ribitylamino)uracil + NADP+ <=> 5-Amino-6-(5'-phosphoribosylamino)uracil + NADPH + H+ (R03458, EC 1.1.1.193). Catalysed by diaminohydroxyphosphoribosylaminopyrimidine deaminase / 5-amino-6-(5-phosphoribosylamino)uracil reductase: ribD.
(4) 5-Amino-6-(5'-phospho-D-ribitylamino)uracil <=> 5-Amino-6-(1-D-ribitylamino)uracil. Reaction R07280.
(5) New starting compound: D-Ribulose 5-phosphate <=> L-3,4-Dihydroxybutan-2-one 4-phosphate. D-Ribulose 5-phosphate <=> L-3,4-Dihydroxybutan-2-one 4-phosphate + Formate (R07281, EC 4.1.99.12). Catalysed by 3,4-dihydroxy 2-butanone 4-phosphate synthase / GTP cyclohydrolase II: FZ046_18235.
(6) 5-Amino-6-(1-D-ribitylamino)uracil + L-3,4-Dihydroxybutan-2-one 4-phosphate <=> 6,7-Dimethyl-8-(D-ribityl)lumazine. 5-Amino-6-(1-D-ribitylamino)uracil + L-3,4-Dihydroxybutan-2-one 4-phosphate <=> 6,7-Dimethyl-8-(D-ribityl)lumazine + 2 H2O + Orthophosphate (R04457, EC 2.5.1.78). Catalysed by 6,7-dimethyl-8-ribityllumazine synthase: FZ046_18240.
(7) 6,7-Dimethyl-8-(D-ribityl)lumazine <=> Riboflavin. 2 6,7-Dimethyl-8-(D-ribityl)lumazine <=> Riboflavin + 5-Amino-6-(1-D-ribitylamino)uracil (R00066, EC 2.5.1.9). Catalysed by riboflavin synthase: FZ046_18230.
(8) Riboflavin <=> FMN. ATP + Riboflavin <=> ADP + FMN (R00549, EC 2.7.1.26). Catalysed by riboflavin kinase / FMN adenylyltransferase: FZ046_16665.
(9) FMN <=> FAD. ATP + FMN <=> Diphosphate + FAD (R00161, EC 2.7.7.2). Catalysed by riboflavin kinase / FMN adenylyltransferase: FZ046_16665.

[Leucine degradation, leucine => acetoacetate + acetyl-CoA (module M00036, partly present)]
(1) L-Leucine <=> 4-Methyl-2-oxopentanoate. L-Leucine + 2-Oxoglutarate <=> 4-Methyl-2-oxopentanoate + L-Glutamate (R01090, EC 2.6.1.42). Catalysed by branched-chain amino acid aminotransferase: FZ046_08400, FZ046_22325.
(2) 4-Methyl-2-oxopentanoate + Enzyme N6-(lipoyl)lysine => [Dihydrolipoyllysine-residue (2-methylpropanoyl)transferase] S-(3-methylbutanoyl)dihydrolipoyllysine. 4-Methyl-2-oxopentanoate + Thiamin diphosphate <=> 3-Methyl-1-hydroxybutyl-ThPP + CO2 (R07601, EC 1.2.4.4). Catalysed by 2-oxoisovalerate dehydrogenase E1 component subunit alpha: pdhA (FZ046_23895); 2-oxoisovalerate dehydrogenase E1 component subunit beta: FZ046_23890; 2-oxoisovalerate dehydrogenase E1 component: FZ046_16895. Then: 3-Methyl-1-hydroxybutyl-ThPP + Enzyme N6-(lipoyl)lysine <=> [Dihydrolipoyllysine-residue (2-methylpropanoyl)transferase] S-(3-methylbutanoyl)dihydrolipoyllysine + Thiamin diphosphate (R07602, EC 1.2.4.4). Catalysed by 2-oxoisovalerate dehydrogenase E1 component subunit alpha: pdhA; 2-oxoisovalerate dehydrogenase E1 component subunit beta: FZ046_23890; 2-oxoisovalerate dehydrogenase E1 component: FZ046_16895.
(3) [Dihydrolipoyllysine-residue (2-methylpropanoyl)transferase] S-(3-methylbutanoyl)dihydrolipoyllysine <=> 3-Methylbutanoyl-CoA + Enzyme N6-(dihydrolipoyl)lysine. 3-Methylbutanoyl-CoA + Enzyme N6-(dihydrolipoyl)lysine <=> CoA + [Dihydrolipoyllysine-residue (2-methylpropanoyl)transferase] S-(3-methylbutanoyl)dihydrolipoyllysine (R04097, EC 2.3.1.168). Catalysed by 2-oxoisovalerate dehydrogenase E2 component (dihydrolipoyl transacylase): FZ046_23885.
(4) Enzyme N6-(dihydrolipoyl)lysine <=> Enzyme N6-(lipoyl)lysine. Reaction R07618 (lpdA), as in step 6 of module M00009.
